Galactose metabolism in Helicobacter pylori NQ4053
Subsystem of AGORA2 Helicobacter pylori NQ4053, a genome-scale metabolic model of Helicobacter pylori NQ4053, version 2.01. It holds 4 reactions and 9 genes.
Reactions are grouped by the subsystem they have in other AGORA2 strains.

- 2-Dehydro-3-deoxy-D-galactonate 6-phosphate <=> Glyceraldehyde 3-phosphate + Pyruvate in the cytoplasm. 2-dehydro-3-deoxy-6-phosphogalactonate aldolase (EC 4.1.2.21), encoded by AYS37_RS07195 or WP_000850912.1 or AYS37_RS03620 or WP_000688903.1.
- D-Glucose 1-phosphate + proton + UTP <=> Diphosphate + UDPglucose in the cytoplasm. UTP-Glucose-1-Phosphate Uridylyltransferase (EC 2.7.7.9), encoded by AYS37_RS02825 or WP_000591518.1.
- UDPglucose <=> UDP-D-galactose(2-) in the cytoplasm. UDPglucose 4-Epimerase (EC 5.1.3.2), encoded by WP_001186107.1 or AYS37_RS05485.
- 1,4-Lactone + Water <=> 4-Hydroxyacid + proton in the cytoplasm. 1,4-Lactone hydroxyacylhydrolase, encoded by WP_000174021.1.